Pathway: beta-Alanine metabolism - Clostridium botulinum B Eklund 17B (NRP)
KEGG pathway cbk00410
Organism: Clostridium botulinum B Eklund 17B (NRP) (Prokaryotes > Bacteria > Clostridia > Clostridium)
Derived from the reference map by orthology, which does not show that the pathway is active here.
Class: Metabolism > Metabolism of other amino acids

[Reactions]
Propanoyl-CoA <=> Propenoyl-CoA. Electron-transferring flavoprotein + Propanoyl-CoA <=> Reduced electron-transferring flavoprotein + Propenoyl-CoA (R04432, EC 1.3.8.1). Catalysed by butyryl-CoA dehydrogenase: bcd (CLL_A0374), CLL_A1988, CLL_A1365.
5,6-Dihydrouracil <=> Uracil. 5,6-Dihydrouracil + NAD+ <=> Uracil + NADH + H+ (R00977, EC 1.3.1.1). Catalysed by dihydropyrimidine dehydrogenase (NAD+) subunit PreT: CLL_A2318; dihydropyrimidine dehydrogenase (NAD+) subunit PreA: CLL_A2317.
5,6-Dihydrouracil <=> 3-Ureidopropionate. 5,6-Dihydrouracil + H2O <=> 3-Ureidopropionate (R02269, EC 3.5.2.2). Catalysed by dihydropyrimidinase: hydA (CLL_A0634).
3-Aminopropanal => beta-Alanine. 3-Aminopropanal + NAD+ + H2O <=> beta-Alanine + NADH + H+ (R00904, EC 1.2.1.3). Catalysed by aldehyde dehydrogenase (NAD+): CLL_A1665.
4-Aminobutyraldehyde => 4-Aminobutanoate. 4-Aminobutyraldehyde + NAD+ + H2O <=> 4-Aminobutanoate + NADH + H+ (R02549, EC 1.2.1.3). Catalysed by aldehyde dehydrogenase (NAD+): CLL_A1665.
